Path2Models BMID000000142665: Propanoate metabolism
Organism: Escherichia coli (strain 'clone D i14')
21 reactions and 32 genes.
The model assigns no subsystems; reactions are grouped by the KEGG pathway of their KEGG reaction, so a group may be only a fragment of its pathway. Arrows are two-way because the pipeline did not curate directions.

1. 3-Hydroxypropionyl-CoA hydro-lyase, EC 4.2.1.116, 4.2.1.17
   H2O + acryloyl-CoA(4-) ⇌ 3-hydroxypropanoyl-CoA(4-)  (intracellular)
   Genes: i14_2683 or i14_4387

2. beta-alanine:2-oxoglutarate aminotransferase, EC 2.6.1.19, 2.6.1.55
   3-oxopropanoate + L-glutamate ⇌ beta-alanine zwitterion + 2-oxoglutarate  (intracellular)
   Genes: i14_2941

3. L-Alanine:3-oxopropanoate aminotransferase, EC 2.6.1.18
   3-oxopropanoate + L-alanine zwitterion ⇌ beta-alanine zwitterion + pyruvate  (intracellular)
   Genes: i14_2941

4. (2S,3R)-3-hydroxybutane-1,2,3-tricarboxylate pyruvate-lyase (succinate-forming), EC 4.1.3.30
   pyruvate + succinate(2-) ⇌ (2S,3R)-3-hydroxybutane-1,2,3-tricarboxylate  (intracellular)
   Genes: i14_0435

5. (2S,3R)-3-Hydroxybutane-1,2,3-tricarboxylate hydro-lyase, EC 4.2.1.99
   (2S,3R)-3-hydroxybutane-1,2,3-tricarboxylate ⇌ (Z)-but-2-ene-1,2,3-tricarboxylate + H2O  (intracellular)
   Genes: i14_0134

6. 2-Hydroxybutane-1,2,3-tricarboxylate hydro-lyase, EC 4.2.1.79
   (2R,3S)-2-methylcitrate ⇌ (Z)-but-2-ene-1,2,3-tricarboxylate + H2O  (intracellular)
   Genes: i14_0437

7. glycerone-phosphate phosphate-lyase (methylglyoxal-forming), EC 4.2.3.3
   methylglyoxal + phosphate ⇌ glycerone phosphate  (intracellular)
   Genes: i14_1008

8. Propane-1,2-diol:NAD+ oxidoreductase, EC 1.1.1.77
   H(+) + NADH(2-) + (S)-lactaldehyde ⇌ propane-1,2-diol + NAD(+)  (intracellular)
   Genes: i14_3091

9. 2-Hydroxybutyrate:NAD+ oxidoreductase, EC 1.1.1.27
   H(+) + NADH(2-) + 2-oxobutanoate ⇌ 2-hydroxybutyrate + NAD(+)  (intracellular)
   Genes: i14_4624

10. Acetyl-CoA:carbon-dioxide ligase (ADP-forming), EC 6.4.1.2
   H(+) + malonyl-CoA(5-) + ADP + phosphate ⇌ acetyl-CoA(4-) + ATP + bicarbonate  (intracellular)
   Genes: i14_0205 or i14_2658 or i14_3693 or i14_3694

11. Acetyl-CoA:acetyl-CoA C-acetyltransferase, EC 2.3.1.16, 2.3.1.9
   CoA + acetoacetyl-CoA(4-) ⇌ 2 acetyl-CoA(4-)  (intracellular)
   Genes: i14_2565 or i14_3160

12. Acetoacetyl-CoA:acetate CoA-transferase, EC 2.8.3.8
   acetoacetate + acetyl-CoA(4-) ⇌ acetoacetyl-CoA(4-) + acetate  (intracellular)
   Genes: i14_2562 or i14_2563

13. ATP:propanoate phosphotransferase, EC 2.7.2.1, 2.7.2.15
   ATP + propionate ⇌ propanoyl phosphate + ADP  (intracellular)
   Genes: i14_3561 or i14_2637

14. propanoyl-CoA:phosphate propanoyltransferase, EC 2.3.1.8, 2.3.1.n10
   CoA + propanoyl phosphate ⇌ propionyl-CoA(4-) + phosphate  (intracellular)
   Genes: i14_2638

15. propanoyl-CoA:formate C-propanoyltransferase, EC 2.3.1.54
   formate + propionyl-CoA(4-) ⇌ CoA + 2-oxobutanoate  (intracellular)
   Genes: i14_0872 or i14_0952 or i14_3560 or i14_4501

16. Propionyladenylate:CoA propionyltransferase, EC 6.2.1.1, 6.2.1.17
   H(+) + AMP + propionyl-CoA(4-) ⇌ CoA + propanoyl-AMP(1-)  (intracellular)
   Genes: i14_0438 or i14_4648

17. ATP:propanoate adenylyltransferase, EC 2.8.3.1, 6.2.1.1, 6.2.1.17
   H(+) + ATP + propionate ⇌ diphosphate(3-) + propanoyl-AMP(1-)  (intracellular)
   Genes: i14_0438 or i14_4648

18. propanoyl-CoA:oxaloacetate C-propanoyltransferase (thioester-hydrolysing, 1-carboxyethyl-forming), EC 2.3.3.5, 4.1.3.31
   H2O + oxaloacetate + propionyl-CoA(4-) ⇌ H(+) + (2R,3S)-2-methylcitrate + CoA  (intracellular)
   Genes: i14_0436

19. Succinate:CoA ligase (ADP-forming), EC 6.2.1.4, 6.2.1.5
   ADP + phosphate + succinyl-CoA(5-) ⇌ CoA + succinate(2-) + ATP  (intracellular)
   Genes: i14_0775 or i14_0776 or i14_4621 or i14_4622

20. Succinate:CoA ligase (GDP-forming), EC 6.2.1.4
   H(+) + CoA + succinate(2-) + GTP ⇌ GDP(2-) + phosphate + succinyl-CoA(5-)  (intracellular)
   Genes: i14_0775 or i14_0776 or i14_4621 or i14_4622

21. (R)-Methylmalonyl-CoA CoA-carbonylmutase, EC 5.4.99.2
   succinyl-CoA(5-) ⇌ (R)-methylmalonyl-CoA(5-)  (intracellular)
   Genes: i14_3219

Genes: i14_0775, i14_0776, i14_4621, i14_4622, i14_2565, i14_3160, i14_3219, i14_2683, i14_4387, i14_2941, i14_1008, i14_3091, i14_0205, i14_2658, i14_3693, i14_3694, i14_2638, i14_0872, i14_0952, i14_3560, i14_4501, i14_3561, i14_2637, i14_0437, i14_0134, i14_0438, i14_4648, i14_0435, i14_0436, i14_2562, i14_2563, i14_4624